One subsystem of CS_bin_18_pep (JianfengLiu1/Biohydrogen_GEMs_iMeta), a genome-scale metabolic model of an organism or community that the file does not name: 10 reactions and 7 genes.
The model file names no subsystems; reactions are grouped by the subsystem or pathway that their identifiers have in BiGG, VMH, KEGG or MetaCyc, so a group may be only a fragment of its pathway.

reaction | equation | compartment | EC | gene rule | PMID
L-arginine transport via ABC system | L-Arginine [extracellular space] + ATP [cytosol] + H2O [cytosol] => ADP [cytosol] + L-Arginine [cytosol] + H+ [cytosol] + Phosphate [cytosol] | several | 3.6.3.21 | CS_bin_18_GM001274 | -
L-asparagine transport via ABC system | L-Asparagine [extracellular space] + ATP [cytosol] + H2O [cytosol] => ADP [cytosol] + L-Asparagine [cytosol] + H+ [cytosol] + Phosphate [cytosol] | several | - | CS_bin_18_GM001274 | -
Glycine transport via ABC system | ATP [cytosol] + Glycine [extracellular space] + H2O [cytosol] => ADP [cytosol] + Glycine [cytosol] + H+ [cytosol] + Phosphate [cytosol] | several | - | CS_bin_18_GM001274 | -
L-lysine transport via ABC system | ATP [cytosol] + H2O [cytosol] + L-Lysine [extracellular space] => ADP [cytosol] + H+ [cytosol] + L-Lysine [cytosol] + Phosphate [cytosol] | several | 3.6.3.21 | CS_bin_18_GM001274 | -
NAabc | ATP [cytosol] + H2O [cytosol] + Sodium [extracellular space] => ADP [cytosol] + H+ [cytosol] + Sodium [cytosol] + Phosphate [cytosol] | several | - | CS_bin_18_GM000054 | -
PHEabc | ATP [cytosol] + H2O [cytosol] + L-Phenylalanine [extracellular space] => ADP [cytosol] + H+ [cytosol] + L-Phenylalanine [cytosol] + Phosphate [cytosol] | several | - | CS_bin_18_GM001274 | -
L-serine transport via ABC system | ATP [cytosol] + H2O [cytosol] + L-Serine [extracellular space] => ADP [cytosol] + H+ [cytosol] + Phosphate [cytosol] + L-Serine [cytosol] | several | - | CS_bin_18_GM001274 | -
L-threonine transport via ABC system | ATP [cytosol] + H2O [cytosol] + L-Threonine [extracellular space] => ADP [cytosol] + H+ [cytosol] + Phosphate [cytosol] + L-Threonine [cytosol] | several | - | CS_bin_18_GM001274 or (CS_bin_18_GM001651 and CS_bin_18_GM001652 and CS_bin_18_GM001653 and CS_bin_18_GM001654 and CS_bin_18_GM001655) | -
TRPabc | ATP [cytosol] + H2O [cytosol] + L-Tryptophan [extracellular space] => ADP [cytosol] + H+ [cytosol] + Phosphate [cytosol] + L-Tryptophan [cytosol] | several | - | CS_bin_18_GM001274 | -
TYRabc | ATP [cytosol] + H2O [cytosol] + L-Tyrosine [extracellular space] => ADP [cytosol] + H+ [cytosol] + Phosphate [cytosol] + L-Tyrosine [cytosol] | several | - | CS_bin_18_GM001274 | -

Genes: CS_bin_18_GM001274, CS_bin_18_GM000054, CS_bin_18_GM001651, CS_bin_18_GM001652, CS_bin_18_GM001653, CS_bin_18_GM001654, CS_bin_18_GM001655

Subsystem: ATP-driven transport